1121333.3 (emmamglass/ProbioticsAndWomensHealth): genome-scale metabolic model of Thomasclavelia saccharogumia DSM 17460
File 1121333.3.sbml in the GitHub repository emmamglass/ProbioticsAndWomensHealth.

The model has 991 reactions, 1099 metabolites and 856 genes. Metabolites by compartment: cytosol 1051, extracellular 48.
The model file names no subsystems; reactions are grouped by the subsystem or pathway that their identifiers have in BiGG, VMH, KEGG or MetaCyc, so a group may be only a fragment of its pathway.

Subsystems (reactions, genes):
- Reactions with no subsystem: 87, 124
- Purine metabolism: 72, 94
- Exchange and demand reactions: 49, 0
- Pyrimidine metabolism: 44, 52
- Transport: 42, 0
- Fatty acid biosynthesis: 35, 15
- Cysteine and methionine metabolism: 30, 35
- Glycolysis / Gluconeogenesis: 29, 42
- Arginine and proline metabolism: 28, 29
- Galactose metabolism: 23, 34
- Metabolism of xenobiotics by cytochrome P450: 21, 3
- Glycine, serine and threonine metabolism: 20, 24
- Phenylalanine, tyrosine and tryptophan biosynthesis: 19, 22
- Amino sugar and nucleotide sugar metabolism: 18, 32
- Pentose phosphate pathway: 16, 23
- Valine, leucine and isoleucine biosynthesis: 16, 9
- Nicotinate and nicotinamide metabolism: 15, 19
- Alanine, aspartate and glutamate metabolism: 15, 31
- Lysine biosynthesis: 15, 26
- Ubiquinone and other terpenoid-quinone biosynthesis: 15, 13
- Porphyrin and chlorophyll metabolism: 14, 19
- One carbon pool by folate: 14, 11
- Glycerophospholipid metabolism: 13, 23
- Valine, leucine and isoleucine degradation: 13, 6
- Pantothenate and CoA biosynthesis: 13, 14
- Starch and sucrose metabolism: 13, 25
- Histidine metabolism: 11, 14
- Fructose and mannose metabolism: 11, 38
- Pyruvate metabolism: 11, 19
- Phenylalanine metabolism: 11, 18
- Terpenoid backbone biosynthesis: 11, 11
- Folate biosynthesis: 11, 10
- Vitamin B6 metabolism: 10, 5
- Propanoate metabolism: 8, 11
- Thiamine metabolism: 8, 8
- Selenocompound metabolism: 7, 19
- Fatty Acid Degradation: 7, 6
- Butanoate metabolism: 7, 6
- Glyoxylate and dicarboxylate metabolism: 7, 10
- Fatty acid elongation: 7, 1
- Riboflavin metabolism: 6, 24
- Methane metabolism: 6, 10
- Peptidoglycan biosynthesis: 6, 11
- Glycerolipid metabolism: 6, 13
- Citrate cycle (TCA cycle): 6, 9
- Glucosinolate biosynthesis: 6, 1
- Streptomycin biosynthesis: 5, 12
- Pentose and glucuronate interconversions: 5, 5
- beta-Alanine metabolism: 5, 5
- Chlorocyclohexane and chlorobenzene degradation: 5, 2
- Glutathione metabolism: 5, 3
- Primary bile acid biosynthesis: 4, 1
- Chloroalkane and chloroalkene degradation: 4, 6
- Ascorbate and aldarate metabolism: 4, 5
- Tryptophan metabolism: 4, 6
- Sphingolipid metabolism: 4, 10
- Nitrogen metabolism: 4, 11
- Sulfur metabolism: 4, 5
- Drug metabolism - other enzymes: 4, 6
- Drug metabolism - cytochrome P450: 4, 2
- fatty acid beta-oxidation II (peroxisome): 3, 1
- Biotin metabolism: 3, 4
- Taurine and hypotaurine metabolism: 3, 4
- D-Glutamine and D-glutamate metabolism: 3, 3
- Aminobenzoate degradation: 3, 6
- Cyanoamino acid metabolism: 3, 4
- Retinol metabolism: 3, 2
- Naphthalene degradation: 2, 3
- Tyrosine metabolism: 2, 4
- Limonene and pinene degradation: 2, 5
- Fluorobenzoate degradation: 2, 2
- Toluene degradation: 2, 2
- Lipopolysaccharide biosynthesis: 2, 2
- Aminoacyl-tRNA biosynthesis: 2, 4
- Carbon fixation in photosynthetic organisms: 2, 4
- molybdenum cofactor biosynthesis: 2, 3
- D-Alanine metabolism: 2, 7
- Benzoate degradation: 2, 5
- Phenylpropanoid biosynthesis: 2, 4
- Lysine degradation: 2, 1
- D-Arginine and D-ornithine metabolism: 2, 1
- N-Glycan biosynthesis: 1, 2
- enterobacterial common antigen biosynthesis: 1, 2
- glycerol degradation V: 1, 2
- Glycosphingolipid biosynthesis - ganglio series: 1, 8
- Caprolactam degradation: 1, 4
- Biosynthesis of unsaturated fatty acids: 1, 3
- mannosylfructose biosynthesis: 1, 1
- Biosynthesis of ansamycins: 1, 3
- vancomycin resistance I: 1, 1
- superpathway of seleno-compound metabolism: 1, 2
- Butirosin and neomycin biosynthesis: 1, 4
- Ether lipid metabolism: 1, 2
- Lipoic acid metabolism: 1, 1
- Styrene degradation: 1, 3
- cyanate degradation: 1, 1
- Inositol phosphate metabolism: 1, 2
- citrate lyase activation: 1, 1
- Steroid hormone biosynthesis: 1, 1
- beta-alanine biosynthesis II: 1, 1
- lactose degradation II: 1, 3
- unsaturated, even numbered fatty acid beta-oxidation: 1, 1
- Phosphonate and phosphinate metabolism: 1, 1
- L-lysine biosynthesis I: 1, 0
- superpathway of phospholipid biosynthesis I (bacteria): 1, 0
- L-proline biosynthesis II (from arginine): 1, 0
- superpathway of fatty acid biosynthesis initiation (E. coli): 1, 0
- iron reduction and absorption: 1, 0
- L-methionine biosynthesis IV (archaea): 1, 0
- nitrogen fixation I (ferredoxin): 1, 0

Biomass reaction Biomass Reaction: 0.4 Protein biosynthesis + 0.15 RNA transcription + 0.05 DNA replication + 0.05 Lipid + 0.2 Cofactor Pool + 20 H2O + 20 ATP => Biomass + 20 ADP + 20 Phosphate